D-Glutamine and D-glutamate metabolism in Clostridium sp. 27_14
Subsystem of 1896979.0 (lanl/friendlyNets), a genome-scale metabolic model of Clostridium sp. 27_14. It holds 3 reactions and 3 genes.
The model file names no subsystems; reactions are grouped by the subsystem or pathway that their identifiers have in BiGG, VMH, KEGG or MetaCyc, so a group may be only a fragment of its pathway.

1. UDP-N-acetylmuramate:L-alanine ligase (ADP-forming), EC 6.3.2.8
   UDP-MurNAc + ATP + L-Alanine => UDP-N-acetylmuramoyl-L-alanine + ADP + Phosphate + H+  (cytosol)
   Genes: OKZ78440.1

2. UDP-N-acetylmuramoyl-L-alanine:D-glutamate ligase(ADP-forming), EC 6.3.2.9
   D-Glutamate + ATP + UDP-N-acetylmuramoyl-L-alanine => ADP + Phosphate + H+ + UDP-N-acetylmuramoyl-L-alanyl-D-glutamate  (cytosol)
   Genes: OKZ76622.1

3. glutamate racemase, EC 5.1.1.3
   L-Glutamate <=> D-Glutamate  (cytosol)
   Genes: OKZ77843.1